Path2Models BMID000000141507: genome-scale metabolic model of Sulfolobus islandicus (strain M.16.4 / Kamchatka #3)
Generated automatically from KEGG and MetaCyc with the SuBliMinaL Toolbox for the Path2Models project (PMID 24180668). The file also holds 1318 placeholder transport steps without genes, one for each metabolite, which are not listed.

The model has 1152 reactions, 2575 metabolites and 1028 genes. Metabolites by compartment: intracellular 1271, extracellular 1271, biomass 33.
The model assigns no subsystems; reactions are grouped by the KEGG pathway of their KEGG reaction, so a group may be only a fragment of its pathway. Arrows are two-way because the pipeline did not curate directions.

Subsystems (reactions, genes):
- Reactions with no subsystem: 366, 344
- Purine metabolism: 54, 99
- Arginine and proline metabolism: 46, 58
- Pyrimidine metabolism: 44, 74
- Carbon fixation pathways in prokaryotes: 38, 100
- Porphyrin and chlorophyll metabolism: 38, 41
- Glycolysis / Gluconeogenesis: 36, 78
- Pyruvate metabolism: 36, 86
- Cysteine and methionine metabolism: 33, 38
- Phenylalanine, tyrosine and tryptophan biosynthesis: 29, 38
- Glyoxylate and dicarboxylate metabolism: 27, 42
- Pentose phosphate pathway: 26, 28
- Citrate cycle (TCA cycle): 26, 53
- Aminoacyl-tRNA biosynthesis: 25, 50
- Glycine, serine and threonine metabolism: 24, 43
- Methane metabolism: 23, 71
- Propanoate metabolism: 21, 45
- Alanine, aspartate and glutamate metabolism: 21, 39
- Valine, leucine and isoleucine biosynthesis: 21, 21
- Butanoate metabolism: 19, 58
- Carbon fixation in photosynthetic organisms: 18, 25
- One carbon pool by folate: 18, 11
- Carotenoid biosynthesis: 18, 5
- Starch and sucrose metabolism: 16, 16
- Amino sugar and nucleotide sugar metabolism: 16, 16
- Valine, leucine and isoleucine degradation: 16, 41
- Terpenoid backbone biosynthesis: 15, 23
- Nicotinate and nicotinamide metabolism: 15, 21
- Riboflavin metabolism: 14, 16
- Lysine biosynthesis: 13, 26
- Pantothenate and CoA biosynthesis: 13, 17
- Fructose and mannose metabolism: 12, 10
- Phenylalanine metabolism: 12, 21
- Folate biosynthesis: 12, 8
- Histidine metabolism: 11, 20
- Fatty acid biosynthesis: 10, 10
- Nitrogen metabolism: 10, 18
- Tyrosine metabolism: 10, 14
- Benzoate degradation: 9, 27
- Ubiquinone and other terpenoid-quinone biosynthesis: 9, 11
- Sulfur metabolism: 9, 8
- Cyanoamino acid metabolism: 9, 6
- Glutathione metabolism: 9, 11
- beta-Alanine metabolism: 9, 10
- Glycerophospholipid metabolism: 9, 7
- Inositol phosphate metabolism: 8, 11
- Fatty acid degradation: 8, 28
- Tryptophan metabolism: 8, 25
- Chlorocyclohexane and chlorobenzene degradation: 8, 5
- Aminobenzoate degradation: 8, 15
- Selenocompound metabolism: 7, 11
- Streptomycin biosynthesis: 7, 18
- Toluene degradation: 7, 14
- Thiamine metabolism: 7, 8
- Galactose metabolism: 6, 7
- Ascorbate and aldarate metabolism: 6, 5
- C5-Branched dibasic acid metabolism: 6, 11
- Styrene degradation: 6, 12
- Chloroalkane and chloroalkene degradation: 6, 4
- alpha-Linolenic acid metabolism: 6, 10
- Lysine degradation: 5, 19
- Biotin metabolism: 5, 7
- Pentose and glucuronate interconversions: 4, 5
- Biosynthesis of unsaturated fatty acids: 4, 6
- Polyketide sugar unit biosynthesis: 4, 11
- Lipoic acid metabolism: 4, 4
- Fatty acid elongation: 3, 15
- Taurine and hypotaurine metabolism: 3, 5
- D-Glutamine and D-glutamate metabolism: 3, 11
- Glycerolipid metabolism: 3, 3
- Xylene degradation: 3, 6
- N-Glycan biosynthesis: 3, 4
- Retinol metabolism: 3, 4
- Glucosinolate biosynthesis: 3, 0
- Steroid biosynthesis: 3, 1
- Sesquiterpenoid and triterpenoid biosynthesis: 3, 1
- Synthesis and degradation of ketone bodies: 2, 8
- Novobiocin biosynthesis: 2, 4
- Isoquinoline alkaloid biosynthesis: 2, 3
- Tropane, piperidine and pyridine alkaloid biosynthesis: 2, 4
- Fluorobenzoate degradation: 2, 1
- Naphthalene degradation: 2, 2
- Vitamin B6 metabolism: 2, 4
- Ether lipid metabolism: 2, 1
- Monoterpenoid biosynthesis: 2, 0
- Caprolactam degradation: 1, 5
- Benzoxazinoid biosynthesis: 1, 4
- Biosynthesis of vancomycin group antibiotics: 1, 2
- Nitrotoluene degradation: 1, 14
- Tetracycline biosynthesis: 1, 3
- Aflatoxin biosynthesis: 1, 3
- Arachidonic acid metabolism: 1, 2
- Various types of N-glycan biosynthesis: 1, 1
- Glycosaminoglycan degradation: 1, 1
- Phenylpropanoid biosynthesis: 1, 1
- Penicillin and cephalosporin biosynthesis: 1, 1
- Biosynthesis of ansamycins: 1, 2
- Limonene and pinene degradation: 1, 1
- Dioxin degradation: 1, 4
- Butirosin and neomycin biosynthesis: 1, 1
- Biosynthesis of type II polyketide products: 1, 1

Biomass reaction BIOMASS_REACTION: glycine + L-tyrosine zwitterion + L-aspartate(1-) + L-lysinium(1+) + L-threonine zwitterion + L-isoleucine zwitterion + L-leucine zwitterion + L-valine zwitterion + L-argininium(1+) + L-asparagine zwitterion + glutamate(1-) + L-glutamine zwitterion + L-proline + L-histidine zwitterion + L-alanine zwitterion + L-serine + L-cysteine zwitterion + L-methionine zwitterion + L-phenylalanine + L-tryptophan zwitterion + AMP + GMP(3-) + CMP + UMP(2-) + dAMP + dGMP(2-) + dCMP(2-) + dTMP + glycogen + ATP => ADP + phosphate + biomass